De Novo Triacylglycerol Biosynthesis TG(10:0/i-13:0/i-19:0) (SMP0108859, PW109902)

Organism: Bos taurus
Category: Metabolic

Reactions
1. NADH + Dihydroxyacetone phosphate + Hydrogen Ion => NAD + Glycerol 3-phosphate; catalysed by Glycerol-3-phosphate dehydrogenase [NAD(+)], cytoplasmic (GPD1)
2. Decanoyl-CoA + Glycerol 3-phosphate => Coenzyme A + LPA(10:0/0:0); catalysed by Dihydroxyacetone phosphate acyltransferase (GNPAT)
3. Transport: LPA(10:0/0:0) [Mitochondrial Outer Membrane] => LPA(10:0/0:0) [Endoplasmic Reticulum Membrane]
4. LPA(10:0/0:0) + Isotridecanoyl-CoA => Coenzyme A + PA(10:0/i-13:0); catalysed by 1-acyl-sn-glycerol-3-phosphate acyltransferase alpha (AGPAT1)
5. Water + PA(10:0/i-13:0) => DG(10:0/i-13:0/0:0) + Phosphate; catalysed by Lipin 1 (LPIN1)
6. DG(10:0/i-13:0/0:0) + Isononadecanoyl-CoA => Coenzyme A + TG(10:0/i-13:0/i-19:0); catalysed by Diacylglycerol O-acyltransferase 1 (DGAT1)

Linked pathways
Glycolysis via Dihydroxyacetone phosphate

Proteins
Glycerol-3-phosphate dehydrogenase [NAD(+)], cytoplasmic (GPD1, Q5EA88); Dihydroxyacetone phosphate acyltransferase (GNPAT, A4IF87); Lipin 1 (LPIN1, E1BPE8); Diacylglycerol O-acyltransferase 1 (DGAT1, Q8MK44); 1-acyl-sn-glycerol-3-phosphate acyltransferase alpha (AGPAT1, Q95JH2)

Metabolites
Coenzyme A; DG(10:0/i-13:0/0:0); Decanoyl-CoA; Dihydroxyacetone phosphate; Glycerol 3-phosphate; Hydrogen Ion; Isononadecanoyl-CoA; Isotridecanoyl-CoA; LPA(10:0/0:0); NAD; NADH; PA(10:0/i-13:0); Phosphate; TG(10:0/i-13:0/i-19:0); Water

Description
A triglyceride (TG, triacylglycerol, TAG, or triacylglyceride) is an ester derived from glycerol and three fatty acids. Triglycerides are the main constituents of body fat in humans and other animals, as well as vegetable fat. They are also present in the blood to enable the bidirectional transference of adipose fat and blood glucose from the liver, and are a major component of human skin oils (Wikipedia). De novo biosynthesis of triglycerides is also known as the phosphatidic acid pathway, and it is mainly associated with the liver and adipose tissue. All membrane-localized enzymes are coloured dark green in the image. First, dihydroxyacetone phosphate (or glycerone phosphate) from glycolysis is used by the cytosolic enzyme glycerol-3-phosphate dehydrogenase [NAD(+)] to synthesize sn-glycerol 3-phosphate. Second, the mitochondrial outer membrane enzyme glycerol-3-phosphate acyltransferase esterifies an acyl-group to the sn-1 position of sn-glycerol 3-phosphate to form 1-acyl-sn-glycerol 3-phosphate (lysophosphatidic acid or LPA). The next three steps are localized to the endoplasmic reticulum membrane. The enzyme 1-acyl-sn-glycerol-3-phosphate acyltransferase converts LPA into phosphatidic acid (1,2-diacyl-sn-glycerol 3-phosphate) by esterifying an acyl-group to the sn-2 position of the glycerol backbone. Next, magnesium-dependent phosphatidate phosphatase catalyzes the conversion of phosphatidic acid into diacylglycerol. Last, the enzyme diacylglycerol O-acyltransferase synthesizes triacylglycerol from diacylglycerol and a fatty acyl-CoA.